Benzoate degradation in Lentilactobacillus kisonensis F0435
Subsystem of Lactobacillus kisonensis F0435 (Tjmoutinho/Lactobacillus), a genome-scale metabolic model of Lentilactobacillus kisonensis F0435. It holds 5 reactions and 6 genes.
The model file names no subsystems; reactions are grouped by the subsystem or pathway that their identifiers have in BiGG, VMH, KEGG or MetaCyc, so a group may be only a fragment of its pathway.

1. (S)-3-Hydroxybutanoyl-CoA:NADP+ oxidoreductase, EC 1.1.1.157
   NADP + (S)-3-Hydroxybutyryl-CoA <-> NADPH + H+ + Acetoacetyl-CoA  (cytosol)
   Genes: (797516_._3_._peg_._1198 or 797516_._3_._peg_._1199 or 797516_._3_._peg_._722) or (797516_._3_._peg_._1198 or 797516_._3_._peg_._1199 or 797516_._3_._peg_._722)

2. rxn11610, EC 3.7.1.-
   H2O + 4-Carboxy-2-hydroxymuconate semialdehyde <-> Formate + H+ + 4-Methylene-2-oxoglutarate  (cytosol)
   Genes: 797516_._3_._peg_._2701

3. 4-Carboxymuconolactone carboxy-lyase, EC 4.1.1.44
   H+ + 4-Carboxymuconolactone -> CO2 + 3-oxoadipate-enol-lactone  (cytosol)
   Genes: 797516_._3_._peg_._1122 or 797516_._3_._peg_._2109

4. rxn03873, EC 3.7.1.-, 3.7.1.21
   2 H2O + 6-Ketoxycyclohex-1-ene-1-carboxyl-CoA <-> H+ + 3-Hydroxypimelyl-CoA  (cytosol)
   Genes: 797516_._3_._peg_._2701

5. 4-hydroxybenzoate,NADPH:oxygen oxidoreductase (1-hydroxylating, decarboxylating), EC 1.14.13.64
   H2O + NADP + CO2 + Quinol -> NADPH + O2 + 2 H+ + 4-Hydroxybenzoate  (cytosol)

Genes: 797516_._3_._peg_._1198, 797516_._3_._peg_._1199, 797516_._3_._peg_._722, 797516_._3_._peg_._2701, 797516_._3_._peg_._1122, 797516_._3_._peg_._2109